Nostoc-punctiforme (paromita98/RECONSTRUCTION-OF-GENOME-SCALE-METABOLIC-MODEL): (S)-lactate fermentation to propanoate, acetate and hydrogen
Organism: Nostoc punctiforme
13 reactions and 6 genes.

1. acetyl-CoA:phosphate acetyltransferase, EC 2.3.1.8
   Phosphate + Acetyl-CoA <-> CoA + Acetylphosphate  (cytosol)

2. ATP:acetate phosphotransferase, EC 2.7.2.1
   ATP + Acetate <-> ADP + Acetylphosphate  (cytosol)
   Genes: NC_010628_1_6039825_6041033

3. (S)-malate:NAD+ oxidoreductase, EC 1.1.1.37
   NAD + L-Malate <-> H+ + NADH + Oxaloacetate  (cytosol)
   Genes: NC_010628_1_4950646_4949783

4. (S)-Lactate:NAD+ oxidoreductase, EC 1.1.1.27
   NAD + L-Lactate <-> H+ + Pyruvate + NADH  (cytosol)

5. (S)-malate hydro-lyase (fumarate-forming), EC 4.2.1.2
   L-Malate <-> H2O + Fumarate  (cytosol)
   Genes: NC_010628_1_3176410_3177783

6. fumarate reductase, EC 1.3.5.1
   Fumarate + Menaquinol 8 -> Succinate + Menaquinone 8  (cytosol)
   Genes: NC_010628_1_3432224_3430503

7. fumarate reductase complex (i.e. FRD, involved in anaerobic respiration, repressed in aerobic respiration), EC 1.3.5.1
   Succinate + Ubiquinone-8 -> Fumarate + Ubiquinol-8  (cytosol)
   Genes: NC_010628_1_3432224_3430503

8. fumarate reductase, EC 1.3.5.1
   Fumarate + 2-Demethylmenaquinol 8 -> Succinate + 2-Demethylmenaquinone 8  (cytosol)
   Genes: NC_010628_1_3432224_3430503

9. Succinic dehydrogenase, EC 1.3.5.1
   Succinate + Ubiquinone-6 -> Fumarate + Ubiquinol-6  (cytosol)
   Genes: NC_010628_1_3432224_3430503

10. succinate dehydrogenase (menaquinol 7:0 proton), EC 1.3.5.1
   Fumarate [cytosol] + mql7 [extracellular space] <-> Succinate [cytosol] + Menaquinone 7 [extracellular space]
   Genes: NC_010628_1_3432224_3430503

11. succinate dehydrogenase (methylmenaquinol 7: 0proton), EC 1.3.5.1
   Fumarate [cytosol] + methymenaquinol 7 [extracellular space] -> Succinate [cytosol] + methylmenaquinone 7 [extracellular space]
   Genes: NC_010628_1_3432224_3430503

12. 3-Mercaptolactate:NAD+ oxidoreductase, EC 1.1.1.27
   NAD + 3-Mercaptolactate <-> H+ + NADH + Mercaptopyruvate  (cytosol)

13. methylmalonyl-CoA carboxy-lyase, EC 4.1.1.9
   H+ + L-methylmalonyl-CoA -> CO2 + Propionyl-CoA  (cytosol)
   Genes: NC_010628_1_2515311_2514097 or NC_010628_1_5668085_5666871

Genes: NC_010628_1_6039825_6041033, NC_010628_1_4950646_4949783, NC_010628_1_3176410_3177783, NC_010628_1_3432224_3430503, NC_010628_1_2515311_2514097, NC_010628_1_5668085_5666871